Transport of unknown mechanism in an organism or community that the file does not name
Subsystem of SRR9220043.asm1 (Gibbons-Lab/2021_microbiome_course_data), a genome-scale metabolic model of an organism or community that the file does not name. It holds 6 reactions.
The model file names no subsystems; reactions are grouped by the subsystem or pathway that their identifiers have in BiGG, VMH, KEGG or MetaCyc, so a group may be only a fragment of its pathway.

reaction | equation | compartment | EC | gene rule | PMID
Acetamide transport, extracellular | Acetamide [extracellular space] => Acetamide [cytosol] | several | - | - | -
Release of biotin across the basolatral membrane | Biotin [cytosol] <=> Biotin [extracellular space] | several | - | - | -
DHPt | 4,5-dihydroxy-2,3-pentanedione [cytosol] => 4,5-dihydroxy-2,3-pentanedione [extracellular space] | several | - | - | -
IBTOLt | Isobutanol [cytosol] => Isobutanol [extracellular space] | several | - | - | -
Transport of (R)-Pantothenate | (R)-Pantothenate [extracellular space] <=> (R)-Pantothenate [cytosol] | several | - | - | -
Thiamine transprot (passive - red blood cell) | Thiamin [extracellular space] <=> Thiamin [cytosol] | several | - | - | -